Glutathione metabolism in Clostridium cellulolyticum (strain ATCC 35319 / DSM 5812 / JCM 6584 / H10)
Subsystem of Path2Models BMID000000140414, a genome-scale metabolic model of Clostridium cellulolyticum (strain ATCC 35319 / DSM 5812 / JCM 6584 / H10). It holds 6 reactions and 6 genes.
The model assigns no subsystems; reactions are grouped by the KEGG pathway of their KEGG reaction, so a group may be only a fragment of its pathway. Arrows are two-way because the pipeline did not curate directions.

1. Isocitrate:NADP+ oxidoreductase (decarboxylating), EC 1.1.1.42
   CO(2) + 2-oxoglutarate + NADPH ⇌ NADP(+) + isocitrate(3-)  (intracellular)
   Genes: Ccel_2576

2. D-glucose-6-phosphate:NADP+ 1-oxidoreductase, EC 1.1.1.49
   H(+) + 6-O-phosphono-D-glucono-1,5-lactone + NADPH ⇌ NADP(+) + beta-D-glucose 6-phosphate(2-)  (intracellular)

3. 6-phospho-D-gluconate:NADP+ 2-oxidoreductase (decarboxylating), EC 1.1.1.-, 1.1.1.44
   CO(2) + D-ribulose 5-phosphate(2-) + NADPH ⇌ 6-phosphonatooxy-D-gluconate + NADP(+)  (intracellular)

4. gamma-L-glutamyl-L-cysteine:glycine ligase (ADP-forming), EC 6.3.2.3
   H(+) + glutathione + ADP + phosphate ⇌ glycine + ATP + L-gamma-glutamyl-L-cysteinate(1-)  (intracellular)
   Genes: MetaCyc_GJET_1595_MONOMER

5. L-glutamate:L-cysteine gamma-ligase (ADP-forming), EC 6.3.2.2
   H(+) + L-gamma-glutamyl-L-cysteinate(1-) + ADP + phosphate ⇌ ATP + L-cysteine zwitterion + L-glutamate  (intracellular)
   Genes: Ccel_1557 or Ccel_1558 or MetaCyc_GJET_1594_MONOMER

6. S-adenosylmethioninamine:putrescine 3-aminopropyltransferase, EC 2.5.1.16
   H(+) + spermidine(3+) + 5'-S-methyl-5'-thioadenosine ⇌ putrescine + S-adenosylmethioninaminium  (intracellular)
   Genes: MetaCyc_GJET_2184_MONOMER

Genes: Ccel_2576, Ccel_1557, Ccel_1558, MetaCyc_GJET_1594_MONOMER, MetaCyc_GJET_1595_MONOMER, MetaCyc_GJET_2184_MONOMER